ecModel_batch (SysBioChalmers/EnzymeConstrained_humanModels): Estrogen metabolism (part 3 of 4)
Organism: Homo sapiens
790 reactions and 28 genes.

- 2.8935e-08 prot_P09211 [extracellular] + pmet_HMR_2073 [mitochondria] -> estrone-2,3-quinone [mitochondria] + GSH [mitochondria]. (No3), encoded by GSTP1.
- 2.8935e-08 prot_Q99735 [extracellular] + pmet_HMR_2073 [mitochondria] -> estrone-2,3-quinone [mitochondria] + GSH [mitochondria]. (No4), encoded by MGST2.
- 2.8935e-08 prot_O43708 [extracellular] + pmet_HMR_2073 [mitochondria] -> estrone-2,3-quinone [mitochondria] + GSH [mitochondria]. (No5), encoded by GSTZ1.
- 2.8935e-08 prot_P0CG30 [extracellular] + pmet_HMR_2073 [mitochondria] -> estrone-2,3-quinone [mitochondria] + GSH [mitochondria]. (No6), encoded by GSTT2B.
- 2.8935e-08 prot_P21266 [extracellular] + pmet_HMR_2073 [mitochondria] -> estrone-2,3-quinone [mitochondria] + GSH [mitochondria]. (No7), encoded by GSTM3.
- 2.8935e-08 prot_O14880 [extracellular] + pmet_HMR_2073 [mitochondria] -> estrone-2,3-quinone [mitochondria] + GSH [mitochondria]. (No8), encoded by MGST3.
- 2.8935e-08 prot_P78417 [extracellular] + pmet_HMR_2073 [mitochondria] -> estrone-2,3-quinone [mitochondria] + GSH [mitochondria]. (No9), encoded by GSTO1.
- 2.8935e-08 prot_Q03013 [extracellular] + pmet_HMR_2073 [mitochondria] -> estrone-2,3-quinone [mitochondria] + GSH [mitochondria]. (No10), encoded by GSTM4.
- 2.8935e-08 prot_O15217 [extracellular] + pmet_HMR_2073 [mitochondria] -> estrone-2,3-quinone [mitochondria] + GSH [mitochondria]. (No11), encoded by GSTA4.
- 2.8935e-08 prot_Q9Y2Q3 [extracellular] + pmet_HMR_2073 [mitochondria] -> estrone-2,3-quinone [mitochondria] + GSH [mitochondria]. (No12), encoded by GSTK1.
- 2.8935e-08 prot_P28161 [extracellular] + pmet_HMR_2073 [mitochondria] -> estrone-2,3-quinone [mitochondria] + GSH [mitochondria]. (No13), encoded by GSTM2.
- 2.0276e-07 prot_Q9H4Y5 [extracellular] + pmet_HMR_2073_REV [mitochondria] -> 2-hydroxyestrone-4-S-glutathione [mitochondria]. (reversible) (No2), encoded by GSTO2.
- 2.0276e-07 prot_P09211 [extracellular] + pmet_HMR_2073_REV [mitochondria] -> 2-hydroxyestrone-4-S-glutathione [mitochondria]. (reversible) (No3), encoded by GSTP1.
- 2.0276e-07 prot_Q99735 [extracellular] + pmet_HMR_2073_REV [mitochondria] -> 2-hydroxyestrone-4-S-glutathione [mitochondria]. (reversible) (No4), encoded by MGST2.
- 2.0276e-07 prot_O43708 [extracellular] + pmet_HMR_2073_REV [mitochondria] -> 2-hydroxyestrone-4-S-glutathione [mitochondria]. (reversible) (No5), encoded by GSTZ1.
- 2.0276e-07 prot_P0CG30 [extracellular] + pmet_HMR_2073_REV [mitochondria] -> 2-hydroxyestrone-4-S-glutathione [mitochondria]. (reversible) (No6), encoded by GSTT2B.
- 2.0276e-07 prot_P21266 [extracellular] + pmet_HMR_2073_REV [mitochondria] -> 2-hydroxyestrone-4-S-glutathione [mitochondria]. (reversible) (No7), encoded by GSTM3.
- 2.0276e-07 prot_O14880 [extracellular] + pmet_HMR_2073_REV [mitochondria] -> 2-hydroxyestrone-4-S-glutathione [mitochondria]. (reversible) (No8), encoded by MGST3.
- 2.0276e-07 prot_P78417 [extracellular] + pmet_HMR_2073_REV [mitochondria] -> 2-hydroxyestrone-4-S-glutathione [mitochondria]. (reversible) (No9), encoded by GSTO1.
- 2.0276e-07 prot_Q03013 [extracellular] + pmet_HMR_2073_REV [mitochondria] -> 2-hydroxyestrone-4-S-glutathione [mitochondria]. (reversible) (No10), encoded by GSTM4.
- 2.0276e-07 prot_O15217 [extracellular] + pmet_HMR_2073_REV [mitochondria] -> 2-hydroxyestrone-4-S-glutathione [mitochondria]. (reversible) (No11), encoded by GSTA4.
- 2.0276e-07 prot_Q9Y2Q3 [extracellular] + pmet_HMR_2073_REV [mitochondria] -> 2-hydroxyestrone-4-S-glutathione [mitochondria]. (reversible) (No12), encoded by GSTK1.
- 2.0276e-07 prot_P28161 [extracellular] + pmet_HMR_2073_REV [mitochondria] -> 2-hydroxyestrone-4-S-glutathione [mitochondria]. (reversible) (No13), encoded by GSTM2.
- 2.8935e-08 prot_Q9H4Y5 [extracellular] + pmet_HMR_2069 [mitochondria] -> estrone-2,3-quinone [mitochondria] + GSH [mitochondria]. (No2), encoded by GSTO2.
- 2.8935e-08 prot_P09211 [extracellular] + pmet_HMR_2069 [mitochondria] -> estrone-2,3-quinone [mitochondria] + GSH [mitochondria]. (No3), encoded by GSTP1.
- 2.8935e-08 prot_Q99735 [extracellular] + pmet_HMR_2069 [mitochondria] -> estrone-2,3-quinone [mitochondria] + GSH [mitochondria]. (No4), encoded by MGST2.
- 2.8935e-08 prot_O43708 [extracellular] + pmet_HMR_2069 [mitochondria] -> estrone-2,3-quinone [mitochondria] + GSH [mitochondria]. (No5), encoded by GSTZ1.
- 2.8935e-08 prot_P0CG30 [extracellular] + pmet_HMR_2069 [mitochondria] -> estrone-2,3-quinone [mitochondria] + GSH [mitochondria]. (No6), encoded by GSTT2B.
- 2.8935e-08 prot_P21266 [extracellular] + pmet_HMR_2069 [mitochondria] -> estrone-2,3-quinone [mitochondria] + GSH [mitochondria]. (No7), encoded by GSTM3.
- 2.8935e-08 prot_O14880 [extracellular] + pmet_HMR_2069 [mitochondria] -> estrone-2,3-quinone [mitochondria] + GSH [mitochondria]. (No8), encoded by MGST3.
- 2.8935e-08 prot_P78417 [extracellular] + pmet_HMR_2069 [mitochondria] -> estrone-2,3-quinone [mitochondria] + GSH [mitochondria]. (No9), encoded by GSTO1.
- 2.8935e-08 prot_Q03013 [extracellular] + pmet_HMR_2069 [mitochondria] -> estrone-2,3-quinone [mitochondria] + GSH [mitochondria]. (No10), encoded by GSTM4.
- 2.8935e-08 prot_O15217 [extracellular] + pmet_HMR_2069 [mitochondria] -> estrone-2,3-quinone [mitochondria] + GSH [mitochondria]. (No11), encoded by GSTA4.
- 2.8935e-08 prot_Q9Y2Q3 [extracellular] + pmet_HMR_2069 [mitochondria] -> estrone-2,3-quinone [mitochondria] + GSH [mitochondria]. (No12), encoded by GSTK1.
- 2.8935e-08 prot_P28161 [extracellular] + pmet_HMR_2069 [mitochondria] -> estrone-2,3-quinone [mitochondria] + GSH [mitochondria]. (No13), encoded by GSTM2.
- 2-hydroxyestrone-1-S-glutathione -> pmet_HMR_2070 in the endoplasmic reticulum. (arm), encoded by MGST1 or GSTO2 or GSTP1 or MGST2 or GSTZ1 or GSTT2B or GSTM3 or MGST3 or GSTO1 or GSTM4 or GSTA4 or GSTK1 or GSTM2.
- 2.8935e-08 prot_P10620 [extracellular] + pmet_HMR_2070 [endoplasmic reticulum] -> estrone-2,3-quinone [endoplasmic reticulum] + GSH [endoplasmic reticulum]. (No1), encoded by MGST1.
- estrone-2,3-quinone + GSH -> pmet_HMR_2070_REV in the endoplasmic reticulum. (reversible) (arm), encoded by MGST1 or GSTO2 or GSTP1 or MGST2 or GSTZ1 or GSTT2B or GSTM3 or MGST3 or GSTO1 or GSTM4 or GSTA4 or GSTK1 or GSTM2.
- 2.0276e-07 prot_P10620 [extracellular] + pmet_HMR_2070_REV [endoplasmic reticulum] -> 2-hydroxyestrone-1-S-glutathione [endoplasmic reticulum]. (reversible) (No1), encoded by MGST1.
- 2.0276e-07 prot_Q9H4Y5 [extracellular] + pmet_HMR_2070_REV [endoplasmic reticulum] -> 2-hydroxyestrone-1-S-glutathione [endoplasmic reticulum]. (reversible) (No2), encoded by GSTO2.
- 2.0276e-07 prot_P09211 [extracellular] + pmet_HMR_2070_REV [endoplasmic reticulum] -> 2-hydroxyestrone-1-S-glutathione [endoplasmic reticulum]. (reversible) (No3), encoded by GSTP1.
- 2.0276e-07 prot_Q99735 [extracellular] + pmet_HMR_2070_REV [endoplasmic reticulum] -> 2-hydroxyestrone-1-S-glutathione [endoplasmic reticulum]. (reversible) (No4), encoded by MGST2.
- 2.0276e-07 prot_O43708 [extracellular] + pmet_HMR_2070_REV [endoplasmic reticulum] -> 2-hydroxyestrone-1-S-glutathione [endoplasmic reticulum]. (reversible) (No5), encoded by GSTZ1.
- 2.0276e-07 prot_P0CG30 [extracellular] + pmet_HMR_2070_REV [endoplasmic reticulum] -> 2-hydroxyestrone-1-S-glutathione [endoplasmic reticulum]. (reversible) (No6), encoded by GSTT2B.
- 2.0276e-07 prot_P21266 [extracellular] + pmet_HMR_2070_REV [endoplasmic reticulum] -> 2-hydroxyestrone-1-S-glutathione [endoplasmic reticulum]. (reversible) (No7), encoded by GSTM3.
- 2.0276e-07 prot_O14880 [extracellular] + pmet_HMR_2070_REV [endoplasmic reticulum] -> 2-hydroxyestrone-1-S-glutathione [endoplasmic reticulum]. (reversible) (No8), encoded by MGST3.
- 2.0276e-07 prot_P78417 [extracellular] + pmet_HMR_2070_REV [endoplasmic reticulum] -> 2-hydroxyestrone-1-S-glutathione [endoplasmic reticulum]. (reversible) (No9), encoded by GSTO1.
- 2.0276e-07 prot_Q03013 [extracellular] + pmet_HMR_2070_REV [endoplasmic reticulum] -> 2-hydroxyestrone-1-S-glutathione [endoplasmic reticulum]. (reversible) (No10), encoded by GSTM4.
- 2.0276e-07 prot_O15217 [extracellular] + pmet_HMR_2070_REV [endoplasmic reticulum] -> 2-hydroxyestrone-1-S-glutathione [endoplasmic reticulum]. (reversible) (No11), encoded by GSTA4.
- 2.0276e-07 prot_Q9Y2Q3 [extracellular] + pmet_HMR_2070_REV [endoplasmic reticulum] -> 2-hydroxyestrone-1-S-glutathione [endoplasmic reticulum]. (reversible) (No12), encoded by GSTK1.
- 2.0276e-07 prot_P28161 [extracellular] + pmet_HMR_2070_REV [endoplasmic reticulum] -> 2-hydroxyestrone-1-S-glutathione [endoplasmic reticulum]. (reversible) (No13), encoded by GSTM2.
- estrone-2,3-quinone + GSH -> pmet_HMR_2074_REV in the endoplasmic reticulum. (reversible) (arm), encoded by MGST1 or GSTO2 or GSTP1 or MGST2 or GSTZ1 or GSTT2B or GSTM3 or MGST3 or GSTO1 or GSTM4 or GSTA4 or GSTK1 or GSTM2.
- 2.0276e-07 prot_P10620 [extracellular] + pmet_HMR_2074_REV [endoplasmic reticulum] -> 2-hydroxyestrone-4-S-glutathione [endoplasmic reticulum]. (reversible) (No1), encoded by MGST1.
- 2-hydroxyestrone-4-S-glutathione -> pmet_HMR_2074 in the endoplasmic reticulum. (arm), encoded by MGST1 or GSTO2 or GSTP1 or MGST2 or GSTZ1 or GSTT2B or GSTM3 or MGST3 or GSTO1 or GSTM4 or GSTA4 or GSTK1 or GSTM2.
- 2.8935e-08 prot_P10620 [extracellular] + pmet_HMR_2074 [endoplasmic reticulum] -> estrone-2,3-quinone [endoplasmic reticulum] + GSH [endoplasmic reticulum]. (No1), encoded by MGST1.
- 17beta-estradiol-3,4-quinone + GSH -> pmet_HMR_2097 in the endoplasmic reticulum. (arm), encoded by MGST1 or GSTO2 or GSTP1 or MGST2 or GSTZ1 or GSTT2B or GSTM3 or MGST3 or GSTO1 or GSTM4 or GSTA4 or GSTK1 or GSTM2.
- 2.0276e-07 prot_P10620 [extracellular] + pmet_HMR_2097 [endoplasmic reticulum] -> 4-hydroxy-17beta-estradiol-2-S-glutathione [endoplasmic reticulum]. (No1), encoded by MGST1.
- 4-hydroxy-17beta-estradiol-2-S-glutathione -> pmet_HMR_2097_REV in the endoplasmic reticulum. (reversible) (arm), encoded by MGST1 or GSTO2 or GSTP1 or MGST2 or GSTZ1 or GSTT2B or GSTM3 or MGST3 or GSTO1 or GSTM4 or GSTA4 or GSTK1 or GSTM2.
- 2.8935e-08 prot_P10620 [extracellular] + pmet_HMR_2097_REV [endoplasmic reticulum] -> 17beta-estradiol-3,4-quinone [endoplasmic reticulum] + GSH [endoplasmic reticulum]. (reversible) (No1), encoded by MGST1.
- 17beta-estradiol-2,3-quinone + GSH -> pmet_HMR_2108 in the endoplasmic reticulum. (arm), encoded by MGST1 or GSTO2 or GSTP1 or MGST2 or GSTZ1 or GSTT2B or GSTM3 or MGST3 or GSTO1 or GSTM4 or GSTA4 or GSTK1 or GSTM2.
- 2.0276e-07 prot_P10620 [extracellular] + pmet_HMR_2108 [endoplasmic reticulum] -> 2-hydroxy-17beta-estradiol-4-S-glutathione [endoplasmic reticulum]. (No1), encoded by MGST1.
- 2-hydroxy-17beta-estradiol-4-S-glutathione -> pmet_HMR_2108_REV in the endoplasmic reticulum. (reversible) (arm), encoded by MGST1 or GSTO2 or GSTP1 or MGST2 or GSTZ1 or GSTT2B or GSTM3 or MGST3 or GSTO1 or GSTM4 or GSTA4 or GSTK1 or GSTM2.
- 2.8935e-08 prot_P10620 [extracellular] + pmet_HMR_2108_REV [endoplasmic reticulum] -> 17beta-estradiol-2,3-quinone [endoplasmic reticulum] + GSH [endoplasmic reticulum]. (reversible) (No1), encoded by MGST1.
- 17beta-estradiol-2,3-quinone + GSH -> pmet_HMR_2112 in the endoplasmic reticulum. (arm), encoded by MGST1 or GSTO2 or GSTP1 or MGST2 or GSTZ1 or GSTT2B or GSTM3 or MGST3 or GSTO1 or GSTM4 or GSTA4 or GSTK1 or GSTM2.
- 2.0276e-07 prot_P10620 [extracellular] + pmet_HMR_2112 [endoplasmic reticulum] -> 2-hydroxy-17beta-estradiol-1-S-glutathione [endoplasmic reticulum]. (No1), encoded by MGST1.
- 2-hydroxy-17beta-estradiol-1-S-glutathione -> pmet_HMR_2112_REV in the endoplasmic reticulum. (reversible) (arm), encoded by MGST1 or GSTO2 or GSTP1 or MGST2 or GSTZ1 or GSTT2B or GSTM3 or MGST3 or GSTO1 or GSTM4 or GSTA4 or GSTK1 or GSTM2.
- 2.8935e-08 prot_P10620 [extracellular] + pmet_HMR_2112_REV [endoplasmic reticulum] -> 17beta-estradiol-2,3-quinone [endoplasmic reticulum] + GSH [endoplasmic reticulum]. (reversible) (No1), encoded by MGST1.
- estrone-3,4-quinone + GSH -> pmet_HMR_2085_REV in the endoplasmic reticulum. (reversible) (arm), encoded by MGST1 or GSTO2 or GSTP1 or MGST2 or GSTZ1 or GSTT2B or GSTM3 or MGST3 or GSTO1 or GSTM4 or GSTA4 or GSTK1 or GSTM2.
- 2.0276e-07 prot_P10620 [extracellular] + pmet_HMR_2085_REV [endoplasmic reticulum] -> 4-hydroxyestrone-2-S-glutathione [endoplasmic reticulum]. (reversible) (No1), encoded by MGST1.
- 4-hydroxyestrone-2-S-glutathione -> pmet_HMR_2085 in the endoplasmic reticulum. (arm), encoded by MGST1 or GSTO2 or GSTP1 or MGST2 or GSTZ1 or GSTT2B or GSTM3 or MGST3 or GSTO1 or GSTM4 or GSTA4 or GSTK1 or GSTM2.
- 2.8935e-08 prot_P10620 [extracellular] + pmet_HMR_2085 [endoplasmic reticulum] -> estrone-3,4-quinone [endoplasmic reticulum] + GSH [endoplasmic reticulum]. (No1), encoded by MGST1.
- 2.8935e-08 prot_Q9H4Y5 [extracellular] + pmet_HMR_2085 [endoplasmic reticulum] -> estrone-3,4-quinone [endoplasmic reticulum] + GSH [endoplasmic reticulum]. (No2), encoded by GSTO2.
- 2.8935e-08 prot_P09211 [extracellular] + pmet_HMR_2085 [endoplasmic reticulum] -> estrone-3,4-quinone [endoplasmic reticulum] + GSH [endoplasmic reticulum]. (No3), encoded by GSTP1.
- 2.8935e-08 prot_Q99735 [extracellular] + pmet_HMR_2085 [endoplasmic reticulum] -> estrone-3,4-quinone [endoplasmic reticulum] + GSH [endoplasmic reticulum]. (No4), encoded by MGST2.
- 2.8935e-08 prot_O43708 [extracellular] + pmet_HMR_2085 [endoplasmic reticulum] -> estrone-3,4-quinone [endoplasmic reticulum] + GSH [endoplasmic reticulum]. (No5), encoded by GSTZ1.
- 2.8935e-08 prot_P0CG30 [extracellular] + pmet_HMR_2085 [endoplasmic reticulum] -> estrone-3,4-quinone [endoplasmic reticulum] + GSH [endoplasmic reticulum]. (No6), encoded by GSTT2B.
- 2.8935e-08 prot_P21266 [extracellular] + pmet_HMR_2085 [endoplasmic reticulum] -> estrone-3,4-quinone [endoplasmic reticulum] + GSH [endoplasmic reticulum]. (No7), encoded by GSTM3.
- 2.8935e-08 prot_O14880 [extracellular] + pmet_HMR_2085 [endoplasmic reticulum] -> estrone-3,4-quinone [endoplasmic reticulum] + GSH [endoplasmic reticulum]. (No8), encoded by MGST3.
- 2.8935e-08 prot_P78417 [extracellular] + pmet_HMR_2085 [endoplasmic reticulum] -> estrone-3,4-quinone [endoplasmic reticulum] + GSH [endoplasmic reticulum]. (No9), encoded by GSTO1.
- 2.8935e-08 prot_Q03013 [extracellular] + pmet_HMR_2085 [endoplasmic reticulum] -> estrone-3,4-quinone [endoplasmic reticulum] + GSH [endoplasmic reticulum]. (No10), encoded by GSTM4.
- 2.8935e-08 prot_O15217 [extracellular] + pmet_HMR_2085 [endoplasmic reticulum] -> estrone-3,4-quinone [endoplasmic reticulum] + GSH [endoplasmic reticulum]. (No11), encoded by GSTA4.
- 2.8935e-08 prot_Q9Y2Q3 [extracellular] + pmet_HMR_2085 [endoplasmic reticulum] -> estrone-3,4-quinone [endoplasmic reticulum] + GSH [endoplasmic reticulum]. (No12), encoded by GSTK1.
- 2.8935e-08 prot_P28161 [extracellular] + pmet_HMR_2085 [endoplasmic reticulum] -> estrone-3,4-quinone [endoplasmic reticulum] + GSH [endoplasmic reticulum]. (No13), encoded by GSTM2.
- 2.0276e-07 prot_Q9H4Y5 [extracellular] + pmet_HMR_2085_REV [endoplasmic reticulum] -> 4-hydroxyestrone-2-S-glutathione [endoplasmic reticulum]. (reversible) (No2), encoded by GSTO2.
- 2.0276e-07 prot_P09211 [extracellular] + pmet_HMR_2085_REV [endoplasmic reticulum] -> 4-hydroxyestrone-2-S-glutathione [endoplasmic reticulum]. (reversible) (No3), encoded by GSTP1.
- 2.0276e-07 prot_Q99735 [extracellular] + pmet_HMR_2085_REV [endoplasmic reticulum] -> 4-hydroxyestrone-2-S-glutathione [endoplasmic reticulum]. (reversible) (No4), encoded by MGST2.
- 2.0276e-07 prot_O43708 [extracellular] + pmet_HMR_2085_REV [endoplasmic reticulum] -> 4-hydroxyestrone-2-S-glutathione [endoplasmic reticulum]. (reversible) (No5), encoded by GSTZ1.
- 2.0276e-07 prot_P0CG30 [extracellular] + pmet_HMR_2085_REV [endoplasmic reticulum] -> 4-hydroxyestrone-2-S-glutathione [endoplasmic reticulum]. (reversible) (No6), encoded by GSTT2B.
- 2.0276e-07 prot_P21266 [extracellular] + pmet_HMR_2085_REV [endoplasmic reticulum] -> 4-hydroxyestrone-2-S-glutathione [endoplasmic reticulum]. (reversible) (No7), encoded by GSTM3.
- 2.0276e-07 prot_O14880 [extracellular] + pmet_HMR_2085_REV [endoplasmic reticulum] -> 4-hydroxyestrone-2-S-glutathione [endoplasmic reticulum]. (reversible) (No8), encoded by MGST3.
- 2.0276e-07 prot_P78417 [extracellular] + pmet_HMR_2085_REV [endoplasmic reticulum] -> 4-hydroxyestrone-2-S-glutathione [endoplasmic reticulum]. (reversible) (No9), encoded by GSTO1.
- 2.0276e-07 prot_Q03013 [extracellular] + pmet_HMR_2085_REV [endoplasmic reticulum] -> 4-hydroxyestrone-2-S-glutathione [endoplasmic reticulum]. (reversible) (No10), encoded by GSTM4.
- 2.0276e-07 prot_O15217 [extracellular] + pmet_HMR_2085_REV [endoplasmic reticulum] -> 4-hydroxyestrone-2-S-glutathione [endoplasmic reticulum]. (reversible) (No11), encoded by GSTA4.
- 2.0276e-07 prot_Q9Y2Q3 [extracellular] + pmet_HMR_2085_REV [endoplasmic reticulum] -> 4-hydroxyestrone-2-S-glutathione [endoplasmic reticulum]. (reversible) (No12), encoded by GSTK1.
- 2.0276e-07 prot_P28161 [extracellular] + pmet_HMR_2085_REV [endoplasmic reticulum] -> 4-hydroxyestrone-2-S-glutathione [endoplasmic reticulum]. (reversible) (No13), encoded by GSTM2.
- 2.8935e-08 prot_Q9H4Y5 [extracellular] + pmet_HMR_2112_REV [endoplasmic reticulum] -> 17beta-estradiol-2,3-quinone [endoplasmic reticulum] + GSH [endoplasmic reticulum]. (reversible) (No2), encoded by GSTO2.
- 2.8935e-08 prot_P09211 [extracellular] + pmet_HMR_2112_REV [endoplasmic reticulum] -> 17beta-estradiol-2,3-quinone [endoplasmic reticulum] + GSH [endoplasmic reticulum]. (reversible) (No3), encoded by GSTP1.
- 2.8935e-08 prot_Q99735 [extracellular] + pmet_HMR_2112_REV [endoplasmic reticulum] -> 17beta-estradiol-2,3-quinone [endoplasmic reticulum] + GSH [endoplasmic reticulum]. (reversible) (No4), encoded by MGST2.
- 2.8935e-08 prot_O43708 [extracellular] + pmet_HMR_2112_REV [endoplasmic reticulum] -> 17beta-estradiol-2,3-quinone [endoplasmic reticulum] + GSH [endoplasmic reticulum]. (reversible) (No5), encoded by GSTZ1.
- 2.8935e-08 prot_P0CG30 [extracellular] + pmet_HMR_2112_REV [endoplasmic reticulum] -> 17beta-estradiol-2,3-quinone [endoplasmic reticulum] + GSH [endoplasmic reticulum]. (reversible) (No6), encoded by GSTT2B.
- 2.8935e-08 prot_P21266 [extracellular] + pmet_HMR_2112_REV [endoplasmic reticulum] -> 17beta-estradiol-2,3-quinone [endoplasmic reticulum] + GSH [endoplasmic reticulum]. (reversible) (No7), encoded by GSTM3.
- 2.8935e-08 prot_O14880 [extracellular] + pmet_HMR_2112_REV [endoplasmic reticulum] -> 17beta-estradiol-2,3-quinone [endoplasmic reticulum] + GSH [endoplasmic reticulum]. (reversible) (No8), encoded by MGST3.
- 2.8935e-08 prot_P78417 [extracellular] + pmet_HMR_2112_REV [endoplasmic reticulum] -> 17beta-estradiol-2,3-quinone [endoplasmic reticulum] + GSH [endoplasmic reticulum]. (reversible) (No9), encoded by GSTO1.
- 2.8935e-08 prot_Q03013 [extracellular] + pmet_HMR_2112_REV [endoplasmic reticulum] -> 17beta-estradiol-2,3-quinone [endoplasmic reticulum] + GSH [endoplasmic reticulum]. (reversible) (No10), encoded by GSTM4.
- 2.8935e-08 prot_O15217 [extracellular] + pmet_HMR_2112_REV [endoplasmic reticulum] -> 17beta-estradiol-2,3-quinone [endoplasmic reticulum] + GSH [endoplasmic reticulum]. (reversible) (No11), encoded by GSTA4.
- 2.8935e-08 prot_Q9Y2Q3 [extracellular] + pmet_HMR_2112_REV [endoplasmic reticulum] -> 17beta-estradiol-2,3-quinone [endoplasmic reticulum] + GSH [endoplasmic reticulum]. (reversible) (No12), encoded by GSTK1.
- 2.8935e-08 prot_P28161 [extracellular] + pmet_HMR_2112_REV [endoplasmic reticulum] -> 17beta-estradiol-2,3-quinone [endoplasmic reticulum] + GSH [endoplasmic reticulum]. (reversible) (No13), encoded by GSTM2.
- 2.0276e-07 prot_Q9H4Y5 [extracellular] + pmet_HMR_2112 [endoplasmic reticulum] -> 2-hydroxy-17beta-estradiol-1-S-glutathione [endoplasmic reticulum]. (No2), encoded by GSTO2.
- 2.0276e-07 prot_P09211 [extracellular] + pmet_HMR_2112 [endoplasmic reticulum] -> 2-hydroxy-17beta-estradiol-1-S-glutathione [endoplasmic reticulum]. (No3), encoded by GSTP1.
- 2.0276e-07 prot_Q99735 [extracellular] + pmet_HMR_2112 [endoplasmic reticulum] -> 2-hydroxy-17beta-estradiol-1-S-glutathione [endoplasmic reticulum]. (No4), encoded by MGST2.
- 2.0276e-07 prot_O43708 [extracellular] + pmet_HMR_2112 [endoplasmic reticulum] -> 2-hydroxy-17beta-estradiol-1-S-glutathione [endoplasmic reticulum]. (No5), encoded by GSTZ1.
- 2.0276e-07 prot_P0CG30 [extracellular] + pmet_HMR_2112 [endoplasmic reticulum] -> 2-hydroxy-17beta-estradiol-1-S-glutathione [endoplasmic reticulum]. (No6), encoded by GSTT2B.
- 2.0276e-07 prot_P21266 [extracellular] + pmet_HMR_2112 [endoplasmic reticulum] -> 2-hydroxy-17beta-estradiol-1-S-glutathione [endoplasmic reticulum]. (No7), encoded by GSTM3.
- 2.0276e-07 prot_O14880 [extracellular] + pmet_HMR_2112 [endoplasmic reticulum] -> 2-hydroxy-17beta-estradiol-1-S-glutathione [endoplasmic reticulum]. (No8), encoded by MGST3.
- 2.0276e-07 prot_P78417 [extracellular] + pmet_HMR_2112 [endoplasmic reticulum] -> 2-hydroxy-17beta-estradiol-1-S-glutathione [endoplasmic reticulum]. (No9), encoded by GSTO1.
- 2.0276e-07 prot_Q03013 [extracellular] + pmet_HMR_2112 [endoplasmic reticulum] -> 2-hydroxy-17beta-estradiol-1-S-glutathione [endoplasmic reticulum]. (No10), encoded by GSTM4.
- 2.0276e-07 prot_O15217 [extracellular] + pmet_HMR_2112 [endoplasmic reticulum] -> 2-hydroxy-17beta-estradiol-1-S-glutathione [endoplasmic reticulum]. (No11), encoded by GSTA4.
- 2.0276e-07 prot_Q9Y2Q3 [extracellular] + pmet_HMR_2112 [endoplasmic reticulum] -> 2-hydroxy-17beta-estradiol-1-S-glutathione [endoplasmic reticulum]. (No12), encoded by GSTK1.
- 2.0276e-07 prot_P28161 [extracellular] + pmet_HMR_2112 [endoplasmic reticulum] -> 2-hydroxy-17beta-estradiol-1-S-glutathione [endoplasmic reticulum]. (No13), encoded by GSTM2.
- 2.8935e-08 prot_Q9H4Y5 [extracellular] + pmet_HMR_2108_REV [endoplasmic reticulum] -> 17beta-estradiol-2,3-quinone [endoplasmic reticulum] + GSH [endoplasmic reticulum]. (reversible) (No2), encoded by GSTO2.
- 2.8935e-08 prot_P09211 [extracellular] + pmet_HMR_2108_REV [endoplasmic reticulum] -> 17beta-estradiol-2,3-quinone [endoplasmic reticulum] + GSH [endoplasmic reticulum]. (reversible) (No3), encoded by GSTP1.
- 2.8935e-08 prot_Q99735 [extracellular] + pmet_HMR_2108_REV [endoplasmic reticulum] -> 17beta-estradiol-2,3-quinone [endoplasmic reticulum] + GSH [endoplasmic reticulum]. (reversible) (No4), encoded by MGST2.
- 2.8935e-08 prot_O43708 [extracellular] + pmet_HMR_2108_REV [endoplasmic reticulum] -> 17beta-estradiol-2,3-quinone [endoplasmic reticulum] + GSH [endoplasmic reticulum]. (reversible) (No5), encoded by GSTZ1.
- 2.8935e-08 prot_P0CG30 [extracellular] + pmet_HMR_2108_REV [endoplasmic reticulum] -> 17beta-estradiol-2,3-quinone [endoplasmic reticulum] + GSH [endoplasmic reticulum]. (reversible) (No6), encoded by GSTT2B.
- 2.8935e-08 prot_P21266 [extracellular] + pmet_HMR_2108_REV [endoplasmic reticulum] -> 17beta-estradiol-2,3-quinone [endoplasmic reticulum] + GSH [endoplasmic reticulum]. (reversible) (No7), encoded by GSTM3.
- 2.8935e-08 prot_O14880 [extracellular] + pmet_HMR_2108_REV [endoplasmic reticulum] -> 17beta-estradiol-2,3-quinone [endoplasmic reticulum] + GSH [endoplasmic reticulum]. (reversible) (No8), encoded by MGST3.
- 2.8935e-08 prot_P78417 [extracellular] + pmet_HMR_2108_REV [endoplasmic reticulum] -> 17beta-estradiol-2,3-quinone [endoplasmic reticulum] + GSH [endoplasmic reticulum]. (reversible) (No9), encoded by GSTO1.
- 2.8935e-08 prot_Q03013 [extracellular] + pmet_HMR_2108_REV [endoplasmic reticulum] -> 17beta-estradiol-2,3-quinone [endoplasmic reticulum] + GSH [endoplasmic reticulum]. (reversible) (No10), encoded by GSTM4.
- 2.8935e-08 prot_O15217 [extracellular] + pmet_HMR_2108_REV [endoplasmic reticulum] -> 17beta-estradiol-2,3-quinone [endoplasmic reticulum] + GSH [endoplasmic reticulum]. (reversible) (No11), encoded by GSTA4.
- 2.8935e-08 prot_Q9Y2Q3 [extracellular] + pmet_HMR_2108_REV [endoplasmic reticulum] -> 17beta-estradiol-2,3-quinone [endoplasmic reticulum] + GSH [endoplasmic reticulum]. (reversible) (No12), encoded by GSTK1.
- 2.8935e-08 prot_P28161 [extracellular] + pmet_HMR_2108_REV [endoplasmic reticulum] -> 17beta-estradiol-2,3-quinone [endoplasmic reticulum] + GSH [endoplasmic reticulum]. (reversible) (No13), encoded by GSTM2.
- 2.0276e-07 prot_Q9H4Y5 [extracellular] + pmet_HMR_2108 [endoplasmic reticulum] -> 2-hydroxy-17beta-estradiol-4-S-glutathione [endoplasmic reticulum]. (No2), encoded by GSTO2.
- 2.0276e-07 prot_P09211 [extracellular] + pmet_HMR_2108 [endoplasmic reticulum] -> 2-hydroxy-17beta-estradiol-4-S-glutathione [endoplasmic reticulum]. (No3), encoded by GSTP1.
- 2.0276e-07 prot_Q99735 [extracellular] + pmet_HMR_2108 [endoplasmic reticulum] -> 2-hydroxy-17beta-estradiol-4-S-glutathione [endoplasmic reticulum]. (No4), encoded by MGST2.
- 2.0276e-07 prot_O43708 [extracellular] + pmet_HMR_2108 [endoplasmic reticulum] -> 2-hydroxy-17beta-estradiol-4-S-glutathione [endoplasmic reticulum]. (No5), encoded by GSTZ1.
- 2.0276e-07 prot_P0CG30 [extracellular] + pmet_HMR_2108 [endoplasmic reticulum] -> 2-hydroxy-17beta-estradiol-4-S-glutathione [endoplasmic reticulum]. (No6), encoded by GSTT2B.
- 2.0276e-07 prot_P21266 [extracellular] + pmet_HMR_2108 [endoplasmic reticulum] -> 2-hydroxy-17beta-estradiol-4-S-glutathione [endoplasmic reticulum]. (No7), encoded by GSTM3.
- 2.0276e-07 prot_O14880 [extracellular] + pmet_HMR_2108 [endoplasmic reticulum] -> 2-hydroxy-17beta-estradiol-4-S-glutathione [endoplasmic reticulum]. (No8), encoded by MGST3.
- 2.0276e-07 prot_P78417 [extracellular] + pmet_HMR_2108 [endoplasmic reticulum] -> 2-hydroxy-17beta-estradiol-4-S-glutathione [endoplasmic reticulum]. (No9), encoded by GSTO1.
- 2.0276e-07 prot_Q03013 [extracellular] + pmet_HMR_2108 [endoplasmic reticulum] -> 2-hydroxy-17beta-estradiol-4-S-glutathione [endoplasmic reticulum]. (No10), encoded by GSTM4.
- 2.0276e-07 prot_O15217 [extracellular] + pmet_HMR_2108 [endoplasmic reticulum] -> 2-hydroxy-17beta-estradiol-4-S-glutathione [endoplasmic reticulum]. (No11), encoded by GSTA4.
- 2.0276e-07 prot_Q9Y2Q3 [extracellular] + pmet_HMR_2108 [endoplasmic reticulum] -> 2-hydroxy-17beta-estradiol-4-S-glutathione [endoplasmic reticulum]. (No12), encoded by GSTK1.
- 2.0276e-07 prot_P28161 [extracellular] + pmet_HMR_2108 [endoplasmic reticulum] -> 2-hydroxy-17beta-estradiol-4-S-glutathione [endoplasmic reticulum]. (No13), encoded by GSTM2.
- 2.8935e-08 prot_Q9H4Y5 [extracellular] + pmet_HMR_2097_REV [endoplasmic reticulum] -> 17beta-estradiol-3,4-quinone [endoplasmic reticulum] + GSH [endoplasmic reticulum]. (reversible) (No2), encoded by GSTO2.
- 2.8935e-08 prot_P09211 [extracellular] + pmet_HMR_2097_REV [endoplasmic reticulum] -> 17beta-estradiol-3,4-quinone [endoplasmic reticulum] + GSH [endoplasmic reticulum]. (reversible) (No3), encoded by GSTP1.
- 2.8935e-08 prot_Q99735 [extracellular] + pmet_HMR_2097_REV [endoplasmic reticulum] -> 17beta-estradiol-3,4-quinone [endoplasmic reticulum] + GSH [endoplasmic reticulum]. (reversible) (No4), encoded by MGST2.
- 2.8935e-08 prot_O43708 [extracellular] + pmet_HMR_2097_REV [endoplasmic reticulum] -> 17beta-estradiol-3,4-quinone [endoplasmic reticulum] + GSH [endoplasmic reticulum]. (reversible) (No5), encoded by GSTZ1.
- 2.8935e-08 prot_P0CG30 [extracellular] + pmet_HMR_2097_REV [endoplasmic reticulum] -> 17beta-estradiol-3,4-quinone [endoplasmic reticulum] + GSH [endoplasmic reticulum]. (reversible) (No6), encoded by GSTT2B.
- 2.8935e-08 prot_P21266 [extracellular] + pmet_HMR_2097_REV [endoplasmic reticulum] -> 17beta-estradiol-3,4-quinone [endoplasmic reticulum] + GSH [endoplasmic reticulum]. (reversible) (No7), encoded by GSTM3.
- 2.8935e-08 prot_O14880 [extracellular] + pmet_HMR_2097_REV [endoplasmic reticulum] -> 17beta-estradiol-3,4-quinone [endoplasmic reticulum] + GSH [endoplasmic reticulum]. (reversible) (No8), encoded by MGST3.
- 2.8935e-08 prot_P78417 [extracellular] + pmet_HMR_2097_REV [endoplasmic reticulum] -> 17beta-estradiol-3,4-quinone [endoplasmic reticulum] + GSH [endoplasmic reticulum]. (reversible) (No9), encoded by GSTO1.
- 2.8935e-08 prot_Q03013 [extracellular] + pmet_HMR_2097_REV [endoplasmic reticulum] -> 17beta-estradiol-3,4-quinone [endoplasmic reticulum] + GSH [endoplasmic reticulum]. (reversible) (No10), encoded by GSTM4.
- 2.8935e-08 prot_O15217 [extracellular] + pmet_HMR_2097_REV [endoplasmic reticulum] -> 17beta-estradiol-3,4-quinone [endoplasmic reticulum] + GSH [endoplasmic reticulum]. (reversible) (No11), encoded by GSTA4.
- 2.8935e-08 prot_Q9Y2Q3 [extracellular] + pmet_HMR_2097_REV [endoplasmic reticulum] -> 17beta-estradiol-3,4-quinone [endoplasmic reticulum] + GSH [endoplasmic reticulum]. (reversible) (No12), encoded by GSTK1.
- 2.8935e-08 prot_P28161 [extracellular] + pmet_HMR_2097_REV [endoplasmic reticulum] -> 17beta-estradiol-3,4-quinone [endoplasmic reticulum] + GSH [endoplasmic reticulum]. (reversible) (No13), encoded by GSTM2.
- 2.0276e-07 prot_Q9H4Y5 [extracellular] + pmet_HMR_2097 [endoplasmic reticulum] -> 4-hydroxy-17beta-estradiol-2-S-glutathione [endoplasmic reticulum]. (No2), encoded by GSTO2.
- 2.0276e-07 prot_P09211 [extracellular] + pmet_HMR_2097 [endoplasmic reticulum] -> 4-hydroxy-17beta-estradiol-2-S-glutathione [endoplasmic reticulum]. (No3), encoded by GSTP1.
- 2.0276e-07 prot_Q99735 [extracellular] + pmet_HMR_2097 [endoplasmic reticulum] -> 4-hydroxy-17beta-estradiol-2-S-glutathione [endoplasmic reticulum]. (No4), encoded by MGST2.
- 2.0276e-07 prot_O43708 [extracellular] + pmet_HMR_2097 [endoplasmic reticulum] -> 4-hydroxy-17beta-estradiol-2-S-glutathione [endoplasmic reticulum]. (No5), encoded by GSTZ1.
- 2.0276e-07 prot_P0CG30 [extracellular] + pmet_HMR_2097 [endoplasmic reticulum] -> 4-hydroxy-17beta-estradiol-2-S-glutathione [endoplasmic reticulum]. (No6), encoded by GSTT2B.
- 2.0276e-07 prot_P21266 [extracellular] + pmet_HMR_2097 [endoplasmic reticulum] -> 4-hydroxy-17beta-estradiol-2-S-glutathione [endoplasmic reticulum]. (No7), encoded by GSTM3.
- 2.0276e-07 prot_O14880 [extracellular] + pmet_HMR_2097 [endoplasmic reticulum] -> 4-hydroxy-17beta-estradiol-2-S-glutathione [endoplasmic reticulum]. (No8), encoded by MGST3.
- 2.0276e-07 prot_P78417 [extracellular] + pmet_HMR_2097 [endoplasmic reticulum] -> 4-hydroxy-17beta-estradiol-2-S-glutathione [endoplasmic reticulum]. (No9), encoded by GSTO1.
- 2.0276e-07 prot_Q03013 [extracellular] + pmet_HMR_2097 [endoplasmic reticulum] -> 4-hydroxy-17beta-estradiol-2-S-glutathione [endoplasmic reticulum]. (No10), encoded by GSTM4.
- 2.0276e-07 prot_O15217 [extracellular] + pmet_HMR_2097 [endoplasmic reticulum] -> 4-hydroxy-17beta-estradiol-2-S-glutathione [endoplasmic reticulum]. (No11), encoded by GSTA4.
- 2.0276e-07 prot_Q9Y2Q3 [extracellular] + pmet_HMR_2097 [endoplasmic reticulum] -> 4-hydroxy-17beta-estradiol-2-S-glutathione [endoplasmic reticulum]. (No12), encoded by GSTK1.
- 2.0276e-07 prot_P28161 [extracellular] + pmet_HMR_2097 [endoplasmic reticulum] -> 4-hydroxy-17beta-estradiol-2-S-glutathione [endoplasmic reticulum]. (No13), encoded by GSTM2.
- 2.8935e-08 prot_Q9H4Y5 [extracellular] + pmet_HMR_2074 [endoplasmic reticulum] -> estrone-2,3-quinone [endoplasmic reticulum] + GSH [endoplasmic reticulum]. (No2), encoded by GSTO2.
- 2.8935e-08 prot_P09211 [extracellular] + pmet_HMR_2074 [endoplasmic reticulum] -> estrone-2,3-quinone [endoplasmic reticulum] + GSH [endoplasmic reticulum]. (No3), encoded by GSTP1.
- 2.8935e-08 prot_Q99735 [extracellular] + pmet_HMR_2074 [endoplasmic reticulum] -> estrone-2,3-quinone [endoplasmic reticulum] + GSH [endoplasmic reticulum]. (No4), encoded by MGST2.
- 2.8935e-08 prot_O43708 [extracellular] + pmet_HMR_2074 [endoplasmic reticulum] -> estrone-2,3-quinone [endoplasmic reticulum] + GSH [endoplasmic reticulum]. (No5), encoded by GSTZ1.
- 2.8935e-08 prot_P0CG30 [extracellular] + pmet_HMR_2074 [endoplasmic reticulum] -> estrone-2,3-quinone [endoplasmic reticulum] + GSH [endoplasmic reticulum]. (No6), encoded by GSTT2B.
- 2.8935e-08 prot_P21266 [extracellular] + pmet_HMR_2074 [endoplasmic reticulum] -> estrone-2,3-quinone [endoplasmic reticulum] + GSH [endoplasmic reticulum]. (No7), encoded by GSTM3.
- 2.8935e-08 prot_O14880 [extracellular] + pmet_HMR_2074 [endoplasmic reticulum] -> estrone-2,3-quinone [endoplasmic reticulum] + GSH [endoplasmic reticulum]. (No8), encoded by MGST3.
- 2.8935e-08 prot_P78417 [extracellular] + pmet_HMR_2074 [endoplasmic reticulum] -> estrone-2,3-quinone [endoplasmic reticulum] + GSH [endoplasmic reticulum]. (No9), encoded by GSTO1.
- 2.8935e-08 prot_Q03013 [extracellular] + pmet_HMR_2074 [endoplasmic reticulum] -> estrone-2,3-quinone [endoplasmic reticulum] + GSH [endoplasmic reticulum]. (No10), encoded by GSTM4.
- 2.8935e-08 prot_O15217 [extracellular] + pmet_HMR_2074 [endoplasmic reticulum] -> estrone-2,3-quinone [endoplasmic reticulum] + GSH [endoplasmic reticulum]. (No11), encoded by GSTA4.
- 2.8935e-08 prot_Q9Y2Q3 [extracellular] + pmet_HMR_2074 [endoplasmic reticulum] -> estrone-2,3-quinone [endoplasmic reticulum] + GSH [endoplasmic reticulum]. (No12), encoded by GSTK1.
- 2.8935e-08 prot_P28161 [extracellular] + pmet_HMR_2074 [endoplasmic reticulum] -> estrone-2,3-quinone [endoplasmic reticulum] + GSH [endoplasmic reticulum]. (No13), encoded by GSTM2.
- 2.0276e-07 prot_Q9H4Y5 [extracellular] + pmet_HMR_2074_REV [endoplasmic reticulum] -> 2-hydroxyestrone-4-S-glutathione [endoplasmic reticulum]. (reversible) (No2), encoded by GSTO2.